# Metabolic pathways - Peterkaempfera bronchialis (part 8 of 9)
KEGG pathway stri01100
Organism: Peterkaempfera bronchialis (Prokaryotes > Bacteria > Actinomycetota > Peterkaempfera)
Projected from a reference pathway through KEGG orthologs, so not all of it need apply to this organism.

Further reactions:
* Cellulose <=> Cellodextrin. Cellulose + H2O <=> Cellulose + Cellodextrin (R11307, EC 3.2.1.4). Catalysed by endoglucanase: C7M71_003590, C7M71_019420, C7M71_023240, C7M71_023440, C7M71_026680, C7M71_029040.
* Cellodextrin <=> Cellobiose. Cellodextrin + (n-2) H2O <=> (n-2) D-Glucose + Cellobiose (R02887, EC 3.2.1.21). Catalysed by beta-glucosidase: C7M71_000860, C7M71_006250, C7M71_010705, C7M71_027280; beta-glucosidase: C7M71_000560, C7M71_004595, C7M71_006305, C7M71_009675, C7M71_026530.
* Cellodextrin <=> Cellobiose (R11308, EC 3.2.1.4, 3.2.1.91). Catalysed by endoglucanase: C7M71_003590, C7M71_019420, C7M71_023240, C7M71_023440, C7M71_026680, C7M71_029040; cellulose 1,4-beta-cellobiosidase: C7M71_007030, C7M71_022530.
* beta-D-Glucoside <=> D-Glucose. beta-D-Glucoside + H2O <=> D-Glucose + ROH (R03527, EC 3.2.1.21). Catalysed by beta-glucosidase: C7M71_000860, C7M71_006250, C7M71_010705, C7M71_027280; beta-glucosidase: C7M71_000560, C7M71_004595, C7M71_006305, C7M71_009675, C7M71_026530.
* D-Glucuronolactone <=> D-Glucarate. D-Glucuronolactone + NAD+ + 2 H2O <=> D-Glucarate + NADH + H+ (R02957, EC 1.2.1.3). Catalysed by aldehyde dehydrogenase (NAD+): C7M71_011010, C7M71_029985.
* D-Glucarate <=> 5-Dehydro-4-deoxy-D-glucarate. D-Glucarate <=> 5-Dehydro-4-deoxy-D-glucarate + H2O (R02752, EC 4.2.1.40). Catalysed by glucarate dehydratase: C7M71_005095.
* 5-Dehydro-4-deoxy-D-glucarate <=> 2,5-Dioxopentanoate. 5-Dehydro-4-deoxy-D-glucarate <=> 2,5-Dioxopentanoate + H2O + CO2 (R02279, EC 4.2.1.41). Catalysed by 5-dehydro-4-deoxyglucarate dehydratase: C7M71_023700, C7M71_025630.
* D-Glucarate <=> 2-Dehydro-3-deoxy-D-glucarate. D-Glucarate <=> 2-Dehydro-3-deoxy-D-glucarate + H2O (R08056, EC 4.2.1.40). Catalysed by glucarate dehydratase: C7M71_005095.
* 3-Dehydro-L-gulonate <=> 3-Dehydro-L-gulonate 6-phosphate. 3-Dehydro-L-gulonate + ATP <=> 3-Dehydro-L-gulonate 6-phosphate + ADP (R07127, EC 2.7.1.53). Catalysed by L-xylulokinase: C7M71_001010.
* L-Xylulose <=> L-Xylulose 5-phosphate. ATP + L-Xylulose <=> ADP + L-Xylulose 5-phosphate (R01901, EC 2.7.1.53). Catalysed by L-xylulokinase: C7M71_001010.
* O-Succinyl-L-homoserine <=> 2-Oxobutanoate. O-Succinyl-L-homoserine + H2O <=> 2-Oxobutanoate + Succinate + Ammonia (R00999, EC 2.5.1.48). Catalysed by cystathionine gamma-synthase: C7M71_019145.
* O-Succinyl-L-homoserine <=> L-Homocysteine. O-Succinyl-L-homoserine + Hydrogen sulfide <=> L-Homocysteine + Succinate (R01288, EC 2.5.1.48). Catalysed by cystathionine gamma-synthase: C7M71_019145.
* Indole-3-acetaldehyde <=> Indole-3-acetate. Indole-3-acetaldehyde + NAD+ + H2O <=> Indole-3-acetate + NADH + H+ (R02678, EC 1.2.1.3). Catalysed by aldehyde dehydrogenase (NAD+): C7M71_011010, C7M71_029985.
* (Indol-3-yl)acetamide <=> Indole-3-acetate. (Indol-3-yl)acetamide + H2O <=> Indole-3-acetate + Ammonia (R03096, EC 3.5.1.4). Catalysed by amidase: C7M71_008995.
* 3-Indoleacetonitrile <=> Indole-3-acetate. 3-Indoleacetonitrile + 2 H2O <=> Indole-3-acetate + Ammonia (R03093, EC 3.5.5.1). Catalysed by nitrilase: C7M71_004320.
* Phenylacetyl-CoA <=> Phenylacetic acid. Phenylacetyl-CoA + H2O <=> Phenylacetic acid + CoA (R09840, EC 3.1.2.-). Catalysed by acyl-CoA thioesterase: paaD (C7M71_008115).
* L-Formylkynurenine <=> Formylanthranilate. L-Formylkynurenine + H2O <=> Formylanthranilate + L-Alanine (R03936, EC 3.7.1.3). Catalysed by kynureninase: kynU.
* Anthranilate <=> L-Kynurenine. L-Kynurenine + H2O <=> Anthranilate + L-Alanine (R00987, EC 3.7.1.3). Catalysed by kynureninase: kynU.
* 3-Hydroxyanthranilate <=> Cinnavalininate. 2 3-Hydroxyanthranilate + 4 Oxygen <=> Cinnavalininate + 2 Superoxide + 2 Hydrogen peroxide + 2 H+ (R02670, EC 1.11.1.6). Catalysed by catalase: C7M71_019300, C7M71_020060, C7M71_027430.
* Nicotinate D-ribonucleotide <=> Nicotinate. Nicotinate D-ribonucleotide + Diphosphate + ADP + Orthophosphate <=> Nicotinate + 5-Phospho-alpha-D-ribose 1-diphosphate + ATP + H2O + H+ (R01724, EC 6.3.4.21). Catalysed by nicotinate phosphoribosyltransferase: C7M71_010125.
* Nicotinate <=> Nicotinamide. Nicotinamide + H2O <=> Nicotinate + Ammonia (R01268, EC 3.5.1.19). Catalysed by nicotinamidase/pyrazinamidase: C7M71_010130.
* Nicotinate D-ribonucleotide <=> Deamino-NAD+. Deamino-NAD+ + H2O <=> AMP + Nicotinate D-ribonucleotide (R03004, EC 3.6.1.22). Catalysed by NAD+ diphosphatase: C7M71_019940.
* Nicotinate D-ribonucleotide <=> Nicotinate D-ribonucleoside. Nicotinate D-ribonucleotide + H2O <=> Nicotinate D-ribonucleoside + Orthophosphate (R03346, EC 3.1.3.5). Catalysed by 5'-nucleotidase: C7M71_013515, C7M71_026500; 5'-nucleotidase: C7M71_009970; 5'/3'-nucleotidase: C7M71_022005.
* Nicotinate D-ribonucleoside <=> Nicotinate. Nicotinate D-ribonucleoside + Orthophosphate <=> Nicotinate + alpha-D-Ribose 1-phosphate + H+ (R02295, EC 2.4.2.1). Catalysed by purine-nucleoside phosphorylase: C7M71_010985.
* NAD+ <=> NADP+. ATP + NAD+ <=> ADP + NADP+ (R00104, EC 2.7.1.23). Catalysed by NAD+ kinase: C7M71_024455.
* dGDP <=> dGTP. dGTP + Pyruvate <=> dGDP + Phosphoenolpyruvate (R01858, EC 2.7.1.40). Catalysed by pyruvate kinase: pyk.
* dGDP <=> dGMP. ATP + dGMP <=> ADP + dGDP (R02090, EC 2.7.4.8). Catalysed by guanylate kinase: C7M71_004505, C7M71_028500.
* dCDP <=> dCMP. ATP + dCMP <=> ADP + dCDP (R01665, EC 2.7.4.25). Catalysed by CMP/dCMP kinase: C7M71_024725.
* Links Enzyme N6-(lipoyl)lysine + 4-Methyl-2-oxopentanoate and [Dihydrolipoyllysine-residue (2-methylpropanoyl)transferase] S-(3-methylbutanoyl)dihydrolipoyllysine. 4-Methyl-2-oxopentanoate + Enzyme N6-(lipoyl)lysine <=> [Dihydrolipoyllysine-residue (2-methylpropanoyl)transferase] S-(3-methylbutanoyl)dihydrolipoyllysine + CO2 (R01702, EC 1.2.4.4). Catalysed by 2-oxoisovalerate dehydrogenase E1 component subunit alpha: pdhA; 2-oxoisovalerate dehydrogenase E1 component subunit beta: C7M71_007245, C7M71_015180, C7M71_015745.
* 1,4-beta-D-Mannan <=> D-Mannose. 1,4-beta-D-Mannan + (n-1) H2O <=> n D-Mannose (R01332, EC 3.2.1.78). Catalysed by mannan endo-1,4-beta-mannosidase: C7M71_021075; mannan endo-1,4-beta-mannosidase: C7M71_017580.
* L-Alanine <=> Pyruvate. L-Alanine + NAD+ + H2O <=> Pyruvate + Ammonia + NADH + H+ (R00396, EC 1.4.1.1). Catalysed by alanine dehydrogenase: ald (C7M71_024505).
* L-Alanine <=> D-Alanine (R00401, EC 5.1.1.1). Catalysed by alanine racemase: alr (C7M71_010255), alr (C7M71_011690).
* Formate <=> CO2. Formate + NAD+ <=> H+ + CO2 + NADH (R00519, EC 1.17.1.9). Catalysed by formate dehydrogenase major subunit: C7M71_007860; formate dehydrogenase iron-sulfur subunit: C7M71_007855.
* L-Citrulline <=> L-Arginine. L-Arginine + H2O <=> L-Citrulline + Ammonia (R00552, EC 3.5.3.6). Catalysed by arginine deiminase: C7M71_023150.
* 4-Guanidinobutanamide <=> 4-Guanidinobutanoate. 4-Guanidinobutanamide + H2O <=> 4-Guanidinobutanoate + Ammonia (R03180, EC 3.5.1.4). Catalysed by amidase: C7M71_008995.
* Indole <=> L-Tryptophan. L-Serine + Indole <=> L-Tryptophan + H2O (R00674, EC 4.2.1.20). Catalysed by tryptophan synthase alpha chain: C7M71_005840; tryptophan synthase beta chain: trpB.
* Pyridoxal phosphate <=> Pyridoxamine phosphate. Pyridoxamine phosphate + H2O + Oxygen <=> Pyridoxal phosphate + Ammonia + Hydrogen peroxide (R00277, EC 1.4.3.5). Catalysed by pyridoxamine 5'-phosphate oxidase: C7M71_003035, pdxH.
* D-Gluconic acid <=> 6-Phospho-D-gluconate. ATP + D-Gluconic acid <=> ADP + 6-Phospho-D-gluconate (R01737, EC 2.7.1.12). Catalysed by gluconokinase: C7M71_022570.
* O-Phospho-L-serine <=> L-Cysteine. O-Phospho-L-serine + Hydrogen sulfide <=> L-Cysteine + Orthophosphate (R07274, EC 2.5.1.47). Catalysed by cysteine synthase: C7M71_003515.
* Thiamine <=> 5-(2-Hydroxyethyl)-4-methylthiazole + 4-Amino-5-hydroxymethyl-2-methylpyrimidine. Thiamine + H2O <=> 4-Amino-5-hydroxymethyl-2-methylpyrimidine + 5-(2-Hydroxyethyl)-4-methylthiazole + H+ (R02133, EC 3.5.99.2). Catalysed by thiaminase (transcriptional activator TenA): tenA (C7M71_015785).
* 4-Amino-5-aminomethyl-2-methylpyrimidine <=> 4-Amino-5-hydroxymethyl-2-methylpyrimidine. 4-Amino-5-aminomethyl-2-methylpyrimidine + H2O <=> 4-Amino-5-hydroxymethyl-2-methylpyrimidine + Ammonia (R09993, EC 3.5.99.2). Catalysed by thiaminase (transcriptional activator TenA): tenA.
* Tryptamine <=> Indole-3-acetaldehyde. Tryptamine + H2O + Oxygen <=> Indole-3-acetaldehyde + Ammonia + Hydrogen peroxide (R02173, EC 1.4.3.4). Catalysed by monoamine oxidase: C7M71_009830.
* 3-Hydroxy-9,10-secoandrosta-1,3,5(10)-triene-9,17-dione <=> 3,4-Dihydroxy-9,10-secoandrosta-1,3,5(10)-triene-9,17-dione. 3-Hydroxy-9,10-secoandrosta-1,3,5(10)-triene-9,17-dione + Reduced FMN + Oxygen <=> 3,4-Dihydroxy-9,10-secoandrosta-1,3,5(10)-triene-9,17-dione + FMN + H2O (R09819, EC 1.14.14.12). Catalysed by 3-hydroxy-9,10-secoandrosta-1,3,5(10)-triene-9,17-dione monooxygenase reductase component: C7M71_004410.
* 3-[(3aS,4S,7aS)-7a-Methyl-1,5-dioxo-octahydro-1H-inden-4-yl]propanoate <=> 3-[(3aS,4S,7aS)-7a-Methyl-1,5-dioxo-octahydro-1H-inden-4-yl]propanoyl-CoA. ATP + 3-[(3aS,4S,7aS)-7a-Methyl-1,5-dioxo-octahydro-1H-inden-4-yl]propanoate + CoA <=> AMP + Diphosphate + 3-[(3aS,4S,7aS)-7a-Methyl-1,5-dioxo-octahydro-1H-inden-4-yl]propanoyl-CoA (R10769, EC 6.2.1.41). Catalysed by HIP---CoA ligase: C7M71_000480.
* Thymine <=> Thymidine. Thymidine + Orthophosphate <=> Thymine + 2-Deoxy-D-ribose 1-phosphate (R01570, EC 2.4.2.4). Catalysed by thymidine phosphorylase: C7M71_011145.
* Thymidine <=> dTMP. ATP + Thymidine <=> ADP + dTMP (R01567, EC 2.7.1.21). Catalysed by thymidine kinase: C7M71_022870.
* dTTP <=> dTMP. dTTP + H2O <=> dTMP + Diphosphate (R11323, EC 3.6.1.-). Catalysed by nucleoside triphosphate pyrophosphatase: C7M71_010920.
* Thymidine <=> dTMP. dTMP + H2O <=> Thymidine + Orthophosphate (R01569, EC 3.1.3.5). Catalysed by 5'-nucleotidase: C7M71_013515, C7M71_026500; 5'-nucleotidase: C7M71_009970; 5'/3'-nucleotidase: C7M71_022005.
* 7,8-Diaminononanoate <=> 8-Amino-7-(carboxyamino)nonanoate. 7,8-Diaminononanoate + CO2 <=> 8-Amino-7-(carboxyamino)nonanoate (R12933, EC 6.3.3.3). Catalysed by dethiobiotin synthetase: C7M71_001900.
* 3-Oxopimeloyl-CoA <=> Glutaryl-CoA. 3-Oxopimeloyl-CoA + CoA <=> Glutaryl-CoA + Acetyl-CoA (R05586, EC 2.3.1.16). Catalysed by acetyl-CoA acyltransferase: C7M71_000540, C7M71_001160, C7M71_018425, C7M71_023280.
* Biotin <=> Biotinyl-5'-AMP. ATP + Biotin <=> Diphosphate + Biotinyl-5'-AMP (R01074, EC 6.3.4.15). Catalysed by BirA family transcriptional regulator, biotin operon repressor / biotin---[acetyl-CoA-carboxylase] ligase: C7M71_010895.
* Biotinyl-5'-AMP <=> Holo-[carboxylase]. Biotinyl-5'-AMP + Apo-[carboxylase] <=> AMP + Holo-[carboxylase] (R05145, EC 6.3.4.15). Catalysed by BirA family transcriptional regulator, biotin operon repressor / biotin---[acetyl-CoA-carboxylase] ligase: C7M71_010895.
* Urea <=> HCO3-. Urea + 2 H2O <=> HCO3- + 2 Ammonia (R13420, EC 3.5.1.5). Catalysed by urease subunit alpha: C7M71_001600, C7M71_005505; urease subunit beta: ureB (C7M71_001595); urease subunit gamma: C7M71_001590; urease subunit gamma/beta: ureA (C7M71_005500).
* HCO3- <=> CO2. HCO3- + H+ <=> CO2 + H2O (R10092, EC 4.2.1.1). Catalysed by carbonic anhydrase: C7M71_006140, C7M71_028910.
* alpha-Maltose 1-phosphate <=> Amylose. alpha-Maltose 1-phosphate + Amylose(n) <=> Orthophosphate + Amylose(n+2) (R09994, EC 2.4.99.16). Catalysed by starch synthase (maltosyl-transferring): C7M71_021010.
* Starch <=> Dextrin. Starch <=> Dextrin + Maltose (R02112, EC 3.2.1.1). Catalysed by alpha-amylase: C7M71_006810; maltose alpha-D-glucosyltransferase / alpha-amylase: treS (C7M71_021005).
* Maltodextrin <=> Maltose. Maltodextrin + H2O <=> Maltose (R11262, EC 3.2.1.1). Catalysed by alpha-amylase: C7M71_006810; maltose alpha-D-glucosyltransferase / alpha-amylase: treS.
* Maltose <=> D-Glucose. Maltose + H2O <=> 2 D-Glucose (R00028, EC 3.2.1.20). Catalysed by alpha-glucosidase: C7M71_003790, C7M71_003830, C7M71_004580.
* Maltose <=> alpha,alpha-Trehalose (R01557, EC 5.4.99.16). Catalysed by maltose alpha-D-glucosyltransferase / alpha-amylase: treS.
* Maltose <=> D-Glucose. Amylose + n D-Glucose <=> n Maltose (R05196, EC 2.4.1.25). Catalysed by 4-alpha-glucanotransferase: malQ.
* Maltose <=> alpha-Maltose 1-phosphate. ATP + Maltose <=> ADP + alpha-Maltose 1-phosphate (R09945, EC 2.7.1.175). Catalysed by maltokinase: C7M71_021000.
* 4a-Hydroxytetrahydrobiopterin <=> Dihydrobiopterin. 4a-Hydroxytetrahydrobiopterin <=> Dihydrobiopterin + H2O (R04734, EC 4.2.1.96). Catalysed by 4a-hydroxytetrahydrobiopterin dehydratase: C7M71_006255, C7M71_024360.
* Naringenin <=> Naringenin 7-O-beta-D-glucoside. Naringenin 7-O-beta-D-glucoside + H2O <=> Naringenin + beta-D-Glucose (R13081, EC 3.2.1.21). Catalysed by beta-glucosidase: C7M71_000860, C7M71_006250, C7M71_010705, C7M71_027280; beta-glucosidase: C7M71_000560, C7M71_004595, C7M71_006305, C7M71_009675, C7M71_026530.
* Tyramine <=> 4-Hydroxyphenylacetaldehyde. Tyramine + H2O + Oxygen <=> 4-Hydroxyphenylacetaldehyde + Ammonia + Hydrogen peroxide (R02382, EC 1.4.3.21, 1.4.3.4). Catalysed by monoamine oxidase: C7M71_009830; primary-amine oxidase: C7M71_026585.
* L-2,4-Diaminobutanoate <=> 1,3-Diaminopropane. L-2,4-Diaminobutanoate <=> 1,3-Diaminopropane + CO2 (R07650, EC 4.1.1.86). Catalysed by L-2,4-diaminobutyrate decarboxylase: C7M71_027080.
* 1,3-Diaminopropane <=> 3-Aminopropanal. 1,3-Diaminopropane + Oxygen + H2O <=> 3-Aminopropanal + Ammonia + Hydrogen peroxide (R03139, EC 1.4.3.21). Catalysed by primary-amine oxidase: C7M71_026585.
* (S)-4-Hydroxymandelonitrile <=> Dhurrin. Dhurrin + H2O <=> (S)-4-Hydroxymandelonitrile + beta-D-Glucose (R10035, EC 3.2.1.21). Catalysed by beta-glucosidase: C7M71_000860, C7M71_006250, C7M71_010705, C7M71_027280; beta-glucosidase: C7M71_000560, C7M71_004595, C7M71_006305, C7M71_009675, C7M71_026530.
* N-Acylsphingosine <=> Glucosylceramide. Glucosylceramide + H2O <=> D-Glucose + N-Acylsphingosine (R01498, EC 3.2.1.45). Catalysed by glucosylceramidase: C7M71_002395, C7M71_002400, C7M71_003580.
* Reduced FMN <=> FMN. Reduced FMN + NADP+ <=> FMN + NADPH + H+ (R05706, EC 1.5.1.38). Catalysed by FMN reductase: ssuE.
* Reduced FMN <=> Prenylated FMNH2. Dimethylallyl phosphate + Reduced FMN <=> Prenylated FMNH2 + Orthophosphate (R11225, EC 2.5.1.129). Catalysed by flavin prenyltransferase: C7M71_017840.
* Formaldehyde <=> Formate. Formaldehyde + NAD+ + H2O <=> Formate + NADH + H+ (R00604, EC 1.2.1.46). Catalysed by glutathione-independent formaldehyde dehydrogenase: C7M71_002535, fdhA (C7M71_027165).
* D-Galacturonate <=> D-Galactaro-1,5-lactone. D-Galacturonate + NAD+ <=> D-Galactaro-1,5-lactone + NADH + H+ (R10841, EC 1.1.1.203). Catalysed by uronate dehydrogenase: C7M71_025605.
* Dopamine <=> 3,4-Dihydroxyphenylacetaldehyde. Dopamine + H2O + Oxygen <=> 3,4-Dihydroxyphenylacetaldehyde + Ammonia + Hydrogen peroxide (R04300, EC 1.4.3.21, 1.4.3.4). Catalysed by monoamine oxidase: C7M71_009830; primary-amine oxidase: C7M71_026585.
* 3-Methoxytyramine <=> 3-Methoxy-4-hydroxyphenylacetaldehyde. 3-Methoxytyramine + H2O + Oxygen <=> 3-Methoxy-4-hydroxyphenylacetaldehyde + Hydrogen peroxide + Ammonia (R04890, EC 1.4.3.4). Catalysed by monoamine oxidase: C7M71_009830.
* 5-Oxoproline <=> L-Glutamate. ATP + 5-Oxoproline + 2 H2O <=> ADP + Orthophosphate + L-Glutamate (R00251, EC 3.5.2.9). Catalysed by 5-oxoprolinase (ATP-hydrolysing) subunit A: C7M71_003255.
* Propanoate <=> Propanoyl-CoA. ATP + Propanoate + CoA <=> AMP + Diphosphate + Propanoyl-CoA (R00925, EC 6.2.1.1). Catalysed by acetyl-CoA synthetase: C7M71_005255, C7M71_005420, acs.
* Propanoate <=> Propanoyl phosphate. ATP + Propanoate <=> ADP + Propanoyl phosphate (R01353, EC 2.7.2.1). Catalysed by acetate kinase: C7M71_020965, C7M71_026145.
* D-Tagatose 6-phosphate <=> D-Tagatose 1,6-bisphosphate. D-Tagatose 6-phosphate + ATP <=> D-Tagatose 1,6-bisphosphate + ADP (R03236, EC 2.7.1.11). Catalysed by ATP-dependent phosphofructokinase / diphosphate-dependent phosphofructokinase: C7M71_001845, C7M71_006385.
* myo-Inositol 4-phosphate <=> myo-Inositol. myo-Inositol 4-phosphate + H2O <=> myo-Inositol + Orthophosphate (R01186, EC 3.1.3.25). Catalysed by myo-inositol-1(or 4)-monophosphatase: C7M71_022905, C7M71_026795.
* Glycerone <=> Glycerone phosphate. Phosphoenolpyruvate + Glycerone <=> Pyruvate + Glycerone phosphate (R01012, EC 2.7.1.121). Catalysed by phosphoenolpyruvate---glycerone phosphotransferase subunit DhaK: C7M71_001465; phosphoenolpyruvate---glycerone phosphotransferase subunit DhaL: dhaL (C7M71_001460); phosphoenolpyruvate---glycerone phosphotransferase subunit DhaM: C7M71_003325.
* Agmatine <=> N-Carbamoylputrescine. Agmatine + H2O <=> N-Carbamoylputrescine + Ammonia (R01416, EC 3.5.3.12). Catalysed by agmatine deiminase: C7M71_005510.
* 4-Aminobutyraldehyde <=> 4-Aminobutanoate. 4-Aminobutyraldehyde + NADP+ + H2O <=> 4-Aminobutanoate + NADPH + H+ (R01986, EC 1.2.1.3). Catalysed by aldehyde dehydrogenase (NAD+): C7M71_011010, C7M71_029985.
* 4-Aminobutyraldehyde <=> 4-Aminobutanoate. 4-Aminobutyraldehyde + NAD+ + H2O <=> 4-Aminobutanoate + NADH + H+ (R02549, EC 1.2.1.3). Catalysed by aldehyde dehydrogenase (NAD+): C7M71_011010, C7M71_029985.
* N-Methylputrescine <=> 1-Methylpyrrolinium. N-Methylputrescine + Oxygen + H+ <=> 1-Methylpyrrolinium + Hydrogen peroxide + Ammonia (R04027, EC 1.4.3.21). Catalysed by primary-amine oxidase: C7M71_026585.
* Putrescine <=> N-Acetylputrescine. Acetyl-CoA + Putrescine <=> CoA + N-Acetylputrescine (R01154, EC 2.3.1.57). Catalysed by diamine N-acetyltransferase: C7M71_022805.
* L-Noradrenaline <=> 3,4-Dihydroxymandelaldehyde. L-Noradrenaline + H2O + Oxygen <=> 3,4-Dihydroxymandelaldehyde + Ammonia + Hydrogen peroxide (R02532, EC 1.4.3.4). Catalysed by monoamine oxidase: C7M71_009830.
* 3,4-Dihydroxymandelaldehyde <=> L-Adrenaline. L-Adrenaline + H2O + Oxygen <=> 3,4-Dihydroxymandelaldehyde + Methylamine + Hydrogen peroxide (R02919, EC 1.4.3.4). Catalysed by monoamine oxidase: C7M71_009830.
* L-Metanephrine <=> 3-Methoxy-4-hydroxyphenylglycolaldehyde. L-Metanephrine + H2O + Oxygen <=> 3-Methoxy-4-hydroxyphenylglycolaldehyde + Hydrogen peroxide + Methylamine (R04894, EC 1.4.3.4). Catalysed by monoamine oxidase: C7M71_009830.
* 3,4-Dihydroxymandelaldehyde <=> 3,4-Dihydroxyphenylethyleneglycol. 3,4-Dihydroxyphenylethyleneglycol + NAD+ <=> 3,4-Dihydroxymandelaldehyde + NADH + H+ (R04880, EC 1.1.1.1). Catalysed by alcohol dehydrogenase, propanol-preferring: C7M71_003940, C7M71_018165.
* L-Normetanephrine <=> 3-Methoxy-4-hydroxyphenylglycolaldehyde. L-Normetanephrine + H2O + Oxygen <=> 3-Methoxy-4-hydroxyphenylglycolaldehyde + Ammonia + Hydrogen peroxide (R04893, EC 1.4.3.4). Catalysed by monoamine oxidase: C7M71_009830.
* Creatinine <=> N-Methylhydantoin. Creatinine + H2O <=> N-Methylhydantoin + Ammonia (R02922, EC 3.5.4.21). Catalysed by cytosine/creatinine deaminase: C7M71_012180; cytosine/creatinine deaminase: C7M71_017740.
* N-Methylhydantoin <=> N-Carbamoylsarcosine. ATP + N-Methylhydantoin + 2 H2O <=> ADP + Orthophosphate + N-Carbamoylsarcosine (R03187, EC 3.5.2.14). Catalysed by N-methylhydantoinase A: C7M71_027560; N-methylhydantoinase B: C7M71_027570.
* L-Glutamate 5-semialdehyde <=> L-Glutamate. L-Glutamate 5-semialdehyde + NAD+ + H2O <=> L-Glutamate + NADH + H+ (R00245, EC 1.2.1.88). Catalysed by 1-pyrroline-5-carboxylate dehydrogenase: pruA.
* 3'-Phosphoadenylyl sulfate <=> Adenylyl sulfate. 3'-Phosphoadenylyl sulfate + H2O <=> Adenylyl sulfate + Orthophosphate (R00508, EC 3.1.3.7). Catalysed by 3'(2'), 5'-bisphosphate nucleotidase: C7M71_004440; bifunctional oligoribonuclease and PAP phosphatase NrnA: C7M71_021945.
* Parapyruvate <=> Pyruvate. Parapyruvate <=> 2 Pyruvate (R00008, EC 4.1.3.17). Catalysed by 4-hydroxy-4-methyl-2-oxoglutarate aldolase: C7M71_012845.
* Arabinan <=> L-Arabinose. Arabinan + H2O <=> Arabinan + L-Arabinose (R01762, EC 3.2.1.55). Catalysed by alpha-L-arabinofuranosidase: C7M71_025090.
* Lactose <=> alpha-D-Glucose + D-Galactose. Lactose + H2O <=> alpha-D-Glucose + D-Galactose (R01678, EC 3.2.1.23). Catalysed by beta-galactosidase: C7M71_003860.
* Raffinose <=> Sucrose. Raffinose + H2O <=> D-Galactose + Sucrose (R01103, EC 3.2.1.22). Catalysed by alpha-galactosidase: C7M71_004370, C7M71_004910.
* Melibiose <=> D-Glucose. Melibiose + H2O <=> D-Galactose + D-Glucose (R01101, EC 3.2.1.22). Catalysed by alpha-galactosidase: C7M71_004370, C7M71_004910.
* D-Gal alpha 1->6D-Gal alpha 1->6D-Glucose <=> D-Galactose. D-Gal alpha 1->6D-Gal alpha 1->6D-Glucose + H2O <=> D-Galactose + Melibiose (R05549, EC 3.2.1.22). Catalysed by alpha-galactosidase: C7M71_004370, C7M71_004910.
* Raffinose <=> Stachyose. Stachyose + H2O <=> Raffinose + D-Galactose (R03634, EC 3.2.1.22). Catalysed by alpha-galactosidase: C7M71_004370, C7M71_004910.
* sn-Glycerol 3-phosphate <=> Glycerol. sn-Glycerol 3-phosphate + H2O <=> Glycerol + Orthophosphate (R00841, EC 3.1.3.21). Catalysed by glycerol-1-phosphatase: C7M71_024430.
* sn-Glycerol 3-phosphate <=> Glycerone phosphate. sn-Glycerol 3-phosphate + NAD+ <=> Glycerone phosphate + NADH + H+ (R00842, EC 1.1.1.94). Catalysed by glycerol-3-phosphate dehydrogenase (NAD(P)+): C7M71_021420.
* sn-Glycerol 3-phosphate <=> Glycerone phosphate. sn-Glycerol 3-phosphate + NADP+ <=> Glycerone phosphate + NADPH + H+ (R00844, EC 1.1.1.94). Catalysed by glycerol-3-phosphate dehydrogenase (NAD(P)+): C7M71_021420.
* sn-Glycerol 3-phosphate <=> Glycerol. ATP + Glycerol <=> ADP + sn-Glycerol 3-phosphate (R00847, EC 2.7.1.30). Catalysed by glycerol kinase: glpK (C7M71_003195), glpK (C7M71_024270).
* sn-Glycerol 3-phosphate <=> Glycerone phosphate. sn-Glycerol 3-phosphate + FAD <=> Glycerone phosphate + FADH2 (R00848, EC 1.1.5.3). Catalysed by glycerol-3-phosphate dehydrogenase: C7M71_001015, C7M71_003200, C7M71_024275.
* N-Acetyl-D-glucosamine 6-phosphate <=> D-Glucosamine 6-phosphate. N-Acetyl-D-glucosamine 6-phosphate + H2O <=> D-Glucosamine 6-phosphate + Acetate (R02059, EC 3.5.1.25). Catalysed by N-acetylglucosamine-6-phosphate deacetylase: nagA (C7M71_012990).
* N-Acetyl-D-glucosamine 6-phosphate <=> N-Acetylmuramic acid 6-phosphate. (R)-Lactate + N-Acetyl-D-glucosamine 6-phosphate <=> N-Acetylmuramic acid 6-phosphate + H2O (R08555, EC 4.2.1.126). Catalysed by N-acetylmuramic acid 6-phosphate etherase: murQ (C7M71_012920).
* Lactosylceramide <=> Globotriaosylceramide. H2O + Globotriaosylceramide <=> D-Galactose + Lactosylceramide (R05961, EC 3.2.1.22). Catalysed by alpha-galactosidase: C7M71_004370, C7M71_004910.
* Globotriaosylceramide <=> Globoside. H2O + Globoside <=> N-Acetyl-D-galactosamine + Globotriaosylceramide (R05963, EC 3.2.1.52). Catalysed by hexosaminidase: C7M71_010300, C7M71_025935.
* GM3 <=> GM2. GM2 + H2O <=> GM3 + N-Acetyl-D-galactosamine (R06004, EC 3.2.1.52). Catalysed by hexosaminidase: C7M71_010300, C7M71_025935.
* Pectate <=> 4-(4-Deoxy-alpha-D-gluc-4-enuronosyl)-D-galacturonate. Pectate <=> 4-(4-Deoxy-alpha-D-gluc-4-enuronosyl)-D-galacturonate + Pectate (R02361, EC 4.2.2.2). Catalysed by pectate lyase: C7M71_025640.
* CDP-diacylglycerol <=> Phosphatidylglycerophosphate. CDP-diacylglycerol + sn-Glycerol 3-phosphate <=> CMP + Phosphatidylglycerophosphate (R01801, EC 2.7.8.5). Catalysed by CDP-diacylglycerol---glycerol-3-phosphate 3-phosphatidyltransferase: pgsA (C7M71_022210).
* CDP-diacylglycerol + Phosphatidylglycerol <=> Cardiolipin. Phosphatidylglycerol + CDP-diacylglycerol <=> Cardiolipin + CMP (R02030, EC 2.7.8.41). Catalysed by cardiolipin synthase (CMP-forming): C7M71_003145.
* D-Glucose 6-phosphate <=> D-Glucose. ATP + D-Glucose <=> ADP + D-Glucose 6-phosphate (R00299, EC 2.7.1.2). Catalysed by glucokinase: C7M71_003635, C7M71_005040, C7M71_006420, C7M71_012985.
* D-Glucose 6-phosphate <=> D-Fructose 6-phosphate (R00771, EC 5.3.1.9). Catalysed by glucose-6-phosphate isomerase: C7M71_023480.
* D-Glucose 6-phosphate <=> 1D-myo-Inositol 3-phosphate (R07324, EC 5.5.1.4). Catalysed by myo-inositol-1-phosphate synthase: C7M71_015405.
* D-Ornithine <=> D-Arginine. D-Arginine + H2O <=> D-Ornithine + Urea (R02458, EC 3.5.3.10). Catalysed by guanidinobutyrase / D-arginase: speB (C7M71_009575).
* Lactosylceramide <=> Glucosylceramide. Lactosylceramide + H2O <=> Glucosylceramide + D-Galactose (R03355, EC 3.2.1.23). Catalysed by beta-galactosidase: C7M71_003860.
* Lactosylceramide sulfate <=> Gangliotriaosylceramide-II3 sulfate. Gangliotriaosylceramide-II3 sulfate + H2O <=> Lactosylceramide sulfate + N-Acetyl-D-galactosamine (R12963, EC 3.2.1.52). Catalysed by hexosaminidase: C7M71_010300, C7M71_025935.
* Glutathione <=> Cys-Gly. Glutathione + H2O <=> Cys-Gly + L-Glutamate (R00494, EC 3.4.19.13). Catalysed by gamma-glutamyltranspeptidase / glutathione hydrolase: ggt (C7M71_004960).
* Cys-Gly <=> Glycine + L-Cysteine. Cys-Gly + H2O <=> L-Cysteine + Glycine (R00899, EC 3.4.11.1, 3.4.11.2). Catalysed by leucyl aminopeptidase: C7M71_006660, C7M71_016915; aminopeptidase N: pepN (C7M71_001645), pepN (C7M71_009090), pepN (C7M71_009135).
* Glutathione <=> (5-L-Glutamyl)-L-amino acid. Glutathione + L-Amino acid <=> Cys-Gly + (5-L-Glutamyl)-L-amino acid (R01262, EC 2.3.2.2). Catalysed by gamma-glutamyltranspeptidase / glutathione hydrolase: ggt.
* R-S-Glutathione <=> R-S-Cysteinylglycine. R-S-Glutathione + H2O <=> R-S-Cysteinylglycine + L-Glutamate (R03916, EC 2.3.2.2). Catalysed by gamma-glutamyltranspeptidase / glutathione hydrolase: ggt.
* R-S-Cysteinylglycine <=> S-Substituted L-cysteine. R-S-Cysteinylglycine + H2O <=> S-Substituted L-cysteine + Glycine (R04951, EC 3.4.11.1, 3.4.11.2). Catalysed by leucyl aminopeptidase: C7M71_006660, C7M71_016915; aminopeptidase N: pepN.
* Glutathione disulfide <=> Glutathione. Hydrogen peroxide + 2 Glutathione <=> Glutathione disulfide + 2 H2O (R00274, EC 1.11.1.9). Catalysed by glutathione peroxidase: C7M71_009425.
* L-Fuculose 1-phosphate <=> Glycerone phosphate. L-Fuculose 1-phosphate <=> Glycerone phosphate + (S)-Lactaldehyde (R02262, EC 4.1.2.17). Catalysed by L-fuculose-phosphate aldolase: C7M71_018455.
* Nitroalkane <=> Nitrite. Ethylnitronate + Oxygen + Reduced FMN <=> Acetaldehyde + Nitrite + FMN + H2O (R00025, EC 1.13.12.16). Catalysed by nitronate monooxygenase: C7M71_002430, C7M71_009965.
* Peptide <=> L-Proline. Peptide + H2O <=> L-Proline + Peptide (R00135, EC 3.4.11.5). Catalysed by proline iminopeptidase: C7M71_010275.
* 4-Carboxy-4-hydroxy-2-oxoadipate <=> Oxaloacetate. 4-Carboxy-4-hydroxy-2-oxoadipate <=> Oxaloacetate + Pyruvate (R00350, EC 4.1.3.17). Catalysed by 4-hydroxy-4-methyl-2-oxoglutarate aldolase: C7M71_012845.
* 4-Hydroxy-2-oxoglutarate <=> Glyoxylate. 4-Hydroxy-2-oxoglutarate <=> Pyruvate + Glyoxylate (R00470, EC 4.1.3.42). Catalysed by 2-dehydro-3-deoxyphosphogluconate aldolase / (4S)-4-hydroxy-2-oxoglutarate aldolase: eda.
* L-Asparagine <=> L-Aspartate. L-Asparagine + H2O <=> L-Aspartate + Ammonia (R00485, EC 3.5.1.1). Catalysed by L-asparaginase: C7M71_009215.
* Nitrile <=> Ammonia. Nitrile + 2 H2O <=> Carboxylate + Ammonia (R00540, EC 3.5.5.1). Catalysed by nitrilase: C7M71_004320.
* L-Asparagine <=> L-Aspartate. ATP + L-Aspartate + L-Glutamine + H2O <=> AMP + Diphosphate + L-Asparagine + L-Glutamate (R00578, EC 6.3.5.4). Catalysed by asparagine synthase (glutamine-hydrolysing): asnB (C7M71_001730), asnB (C7M71_004290).
* ITP <=> IMP. ITP + H2O <=> IMP + Diphosphate (R00720, EC 3.6.1.66). Catalysed by XTP/dITP diphosphohydrolase: rdgB.
* ITP <=> IDP. ATP + IDP <=> ADP + ITP (R00722, EC 2.7.4.6). Catalysed by nucleoside-diphosphate kinase: C7M71_008965, C7M71_017625.
* Ethanol <=> Acetaldehyde. Ethanol + NAD+ <=> Acetaldehyde + NADH + H+ (R00754, EC 1.1.1.1). Catalysed by alcohol dehydrogenase, propanol-preferring: C7M71_003940, C7M71_018165.
* Dolichyl phosphate D-mannose <=> GDP-mannose + Dolichyl phosphate. GDP-mannose + Dolichyl phosphate <=> GDP + Dolichyl phosphate D-mannose (R01009, EC 2.4.1.83). Catalysed by dolichol-phosphate mannosyltransferase: C7M71_028705.
* D-Ribose <=> D-Ribose 5-phosphate. ATP + D-Ribose <=> ADP + D-Ribose 5-phosphate (R01051, EC 2.7.1.15). Catalysed by ribokinase: rbsK (C7M71_004870), C7M71_007945.
